Valine, leucine and isoleucine degradation in Achromobacter xylosoxidans
Subsystem of Achromobacter xylosoxidans GCA_001457475.1 (cristalzucsd/Achromobacter_xylosoxidans), a genome-scale metabolic model of Achromobacter xylosoxidans. It holds 3 reactions and 7 genes.
The model file names no subsystems; reactions are grouped by the subsystem or pathway that their identifiers have in BiGG, VMH, KEGG or MetaCyc, so a group may be only a fragment of its pathway.

- ATP + Bicarbonate + 3-Methylbut-2-enoyl-CoA -> H+ + ADP + Phosphate + 3-Methylglutaconyl-CoA in the cytoplasm. Methylcrotonoyl-CoA carboxylase (EC 6.4.1.4), encoded by G_CKG67450__46__1 [CKG67450.1] and G_CKG67485__46__1 [CKG67485.1].
- H2O + 3-Methylglutaconyl-CoA <-> Hydroxymethylglutaryl CoA in the cytoplasm. Methylglutaconyl-CoA hydratase (EC 4.2.1.18), encoded by G_CKH23035__46__1 [CKH23035.1] or G_CKI04436__46__1 [CKI04436.1].
- Nicotinamide adenine dinucleotide + 4-Methyl-2-oxopentanoate + Coenzyme A <-> Nicotinamide adenine dinucleotide - reduced + CO2 + Isovaleryl-CoA in the cytoplasm. 2-oxoisovalerate dehydrogenase (acylating; 4-methyl-2-oxopentaoate) (EC 1.2.1, 1.2.1.25), encoded by G_CKH27649__46__1 [CKH27649.1] and G_CKH27717__46__1 [CKH27717.1] and G_CKH27608__46__1 [CKH27608.1] and G_CKH27649__46__1 [CKH27649.1].

Genes: G_CKG67450__46__1, G_CKG67485__46__1, G_CKH23035__46__1, G_CKI04436__46__1, G_CKH27649__46__1, G_CKH27717__46__1, G_CKH27608__46__1